iCN718 strain model 470.1738: Aminophosphonate metabolism
Organism: Acinetobacter baumannii strain 470.1738
3 reactions and 5 genes.

1. 2 aminoethylphosphonate pyruvate transaminase, EC 2.6.1.37
   2-Aminoethylphosphonate + Pyruvate <-> Phosphonoacetaldehyde + L-Alanine  (cytosol)
   Genes: ABAYE2318

2. Phosphonoacetaldehyde hydrolase, EC 3.11.1.1
   Phosphonoacetaldehyde + H2O <-> Acetaldehyde + Phosphate  (cytosol)
   Genes: ABAYE2317

3. CERMT
   2-Aminoethylphosphonate + N-acylsphingosine <-> CMP C9H12N3O8P + Ceramide 1-phosphate(2-)  (cytosol)
   Genes: ABAYE1103 or ABAYE3258 or ABAYE3750

Genes: ABAYE2318, ABAYE2317, ABAYE1103, ABAYE3258, ABAYE3750